Transport, extracellular in Enterococcus faecalis T7 (part 2 of 2)
Subsystem of AGORA2 Enterococcus faecalis T7, a genome-scale metabolic model of Enterococcus faecalis T7, version 2.01. It holds 175 reactions and 195 genes.

- ATP [cytosol] + Glycylphenylalanine [extracellular space] + H2O [cytosol] => ADP [cytosol] + Glycylphenylalanine [cytosol] + H+ [cytosol] + phosphate [cytosol]. Glycyl-L-phenylalanine transport via ABC system, encoded by (WUE_RS07825 or WUE_RS10305) or (WUE_RS07835 or WUE_RS10295) or (WUE_RS07820 or WUE_RS10300) or (WUE_RS10280 or WUE_RS12955 or WUE_RS17705 or WUE_RS04715 or WUE_RS09870 or WUE_RS08430 or WUE_RS08110 or WUE_RS14295 or WUE_RS08425 or WUE_RS04250 or WUE_RS07840 or WUE_RS04675 or WUE_RS07920).
- ATP [cytosol] + Glycylproline [extracellular space] + H2O [cytosol] => ADP [cytosol] + Glycylproline [cytosol] + H+ [cytosol] + phosphate [cytosol]. Glycyl-L-proline transport via ABC system, encoded by (WUE_RS07825 or WUE_RS10305) or (WUE_RS07835 or WUE_RS10295) or (WUE_RS07820 or WUE_RS10300) or (WUE_RS08110 or WUE_RS14295 or WUE_RS08430 or WUE_RS09870 or WUE_RS07920 or WUE_RS07840 or WUE_RS04675 or WUE_RS04250 or WUE_RS08425 or WUE_RS12955 or WUE_RS10280 or WUE_RS04715 or WUE_RS17705).
- ATP [cytosol] + Glycyl-L-tyrosine [extracellular space] + H2O [cytosol] => ADP [cytosol] + Glycyl-L-tyrosine [cytosol] + H+ [cytosol] + phosphate [cytosol]. Glycyl-L-tyrosine transport via ABC system, encoded by (WUE_RS07825 or WUE_RS10305) or (WUE_RS07835 or WUE_RS10295) or (WUE_RS10300 or WUE_RS07820) or (WUE_RS17705 or WUE_RS04715 or WUE_RS10280 or WUE_RS12955 or WUE_RS08425 or WUE_RS04250 or WUE_RS07840 or WUE_RS04675 or WUE_RS07920 or WUE_RS09870 or WUE_RS08430 or WUE_RS14295 or WUE_RS08110).
- Glycine [extracellular space] + H+ [extracellular space] <=> Glycine [cytosol] + H+ [cytosol]. Glycine Reversible Transport via Proton Symport, encoded by 1169254.3.1403_7.peg.
- Guanine [extracellular space] + H+ [extracellular space] => Guanine [cytosol] + H+ [cytosol]. guanine transport in via proton symport, no gene assigned.
- H2O [extracellular space] <=> H2O [cytosol]. H2O Transport via Diffusion, no gene assigned.
- ATP [cytosol] + H2O [cytosol] + Protoheme [extracellular space] => ADP [cytosol] + H+ [cytosol] + Protoheme [cytosol] + phosphate [cytosol]. Heme transport via ABC system (EC 3.6.3.41), no gene assigned.
- ATP [cytosol] + H2O [cytosol] + Hg2+ [cytosol] => ADP [cytosol] + H+ [cytosol] + Hg2+ [extracellular space] + phosphate [cytosol]. Mercury (Hg+2) ABC transporter, encoded by WUE_RS09565 or WUE_RS10125 or WUE_RS17140 or WUE_RS05845 or WUE_RS12760.
- H+ [extracellular space] + L-histidine [extracellular space] <=> H+ [cytosol] + L-histidine [cytosol]. L-histidine reversible transport via proton symport, no gene assigned.
- 4-Amino-5-hydroxymethyl-2-methylpyrimidine [extracellular space] + ATP [cytosol] + H2O [cytosol] => 4-Amino-5-hydroxymethyl-2-methylpyrimidine [cytosol] + ADP [cytosol] + H+ [cytosol] + phosphate [cytosol]. Hydroxymethylpyrimidine transport via ABC, encoded by 1169254.3.2727_28.peg or 1169254.3.2728_29.peg or 1169254.3.2729_26.peg.
- Hypoxanthine [extracellular space] <=> Hypoxanthine [cytosol]. Hypoxanthine Transport, encoded by WUE_RS10935 or WUE_RS06580.
- H+ [extracellular space] + L-isoleucine [extracellular space] <=> H+ [cytosol] + L-isoleucine [cytosol]. L-isoleucine reversible transport via proton symport, encoded by WUE_RS05480.
- L-isoleucine [extracellular space] + Sodium [extracellular space] => L-isoleucine [cytosol] + Sodium [cytosol]. Transport of L-Isoleucine  via Sodium Symport, encoded by 1169254.3.252_27.peg.
- H+ [extracellular space] + Lactulose [extracellular space] <=> H+ [cytosol] + Lactulose [cytosol]. Lactulose transport via proton symport, no gene assigned.
- ATP [cytosol] + H2O [cytosol] + Lactose [extracellular space] => ADP [cytosol] + H+ [cytosol] + Lactose [cytosol] + phosphate [cytosol]. lactose transport via ABC system (import), no gene assigned.
- H+ [extracellular space] + L-leucine [extracellular space] <=> H+ [cytosol] + L-leucine [cytosol]. L-leucine reversible transport via proton symport, encoded by WUE_RS05480.
- L-leucine [extracellular space] + Sodium [extracellular space] => L-leucine [cytosol] + Sodium [cytosol]. Transport of L-Leucine via Sodium Symport, encoded by 1169254.3.252_27.peg.
- H+ [extracellular space] + L-lysine [extracellular space] <=> H+ [cytosol] + L-lysine [cytosol]. L-lysine reversible transport via proton symport, encoded by 1169254.3.255_25.peg or 1169254.3.256_27.peg.
- H+ [extracellular space] + L-lactate [extracellular space] <=> H+ [cytosol] + L-lactate [cytosol]. L-Lactate Reversible Transport via Proton Symport, no gene assigned.
- ATP [cytosol] + H2O [cytosol] + Maltohexaose [extracellular space] => ADP [cytosol] + H+ [cytosol] + Maltohexaose [cytosol] + phosphate [cytosol]. maltohexaose transport via ABC system, encoded by WUE_RS12490 or WUE_RS12485 or WUE_RS12495.
- ATP [cytosol] + H2O [cytosol] + maltotriose [extracellular space] => ADP [cytosol] + H+ [cytosol] + maltotriose [cytosol] + phosphate [cytosol]. Maltotriose transport via ABC system (EC 3.6.3), encoded by WUE_RS12495 and WUE_RS12490 and unknown gene and WUE_RS12485.
- ATP [cytosol] + H2O [cytosol] + Maltose [extracellular space] => ADP [cytosol] + H+ [cytosol] + Maltose [cytosol] + phosphate [cytosol]. maltose transport via ABC system (EC 3.6.3.19), encoded by (WUE_RS15925 and WUE_RS15920 and WUE_RS15915) or WUE_RS10435 or (WUE_RS12495 and WUE_RS12485 and WUE_RS12490).
- Maltose [extracellular space] + Phosphoenolpyruvate [cytosol] => Maltose 6-phosphate [cytosol] + Pyruvate [cytosol]. maltose transport via PEP:Pyr PTS, encoded by (WUE_RS10530 or WUE_RS03985) and WUE_RS09340 and unknown gene and (WUE_RS10530 or WUE_RS03985).
- H+ [extracellular space] + L-malate [extracellular space] <=> H+ [cytosol] + L-malate [cytosol]. L-malate reversible transport via proton symport, no gene assigned.
- ATP [cytosol] + H2O [cytosol] + D-Mannose [extracellular space] => ADP [cytosol] + H+ [cytosol] + D-Mannose [cytosol] + phosphate [cytosol]. mannose transport via ABC transporter, no gene assigned.
- D-Mannose [extracellular space] + Phosphoenolpyruvate [cytosol] => D-Mannose 6-phosphate [cytosol] + Pyruvate [cytosol]. D-mannose transport via PEP:Pyr PTS, encoded by (WUE_RS07315 or WUE_RS03960 or WUE_RS08165 or WUE_RS14910) or ((WUE_RS14925 or WUE_RS08145 or WUE_RS03950) and unknown gene and (WUE_RS06335 or WUE_RS14920 or WUE_RS03945 or WUE_RS03950 or WUE_RS08155) and WUE_RS09340 and (WUE_RS03955 or WUE_RS14915 or WUE_RS07320 or WUE_RS08160)).
- ATP [cytosol] + H2O [cytosol] + L-methionyl-L-alanine [extracellular space] => ADP [cytosol] + H+ [cytosol] + L-methionyl-L-alanine [cytosol] + phosphate [cytosol]. L-methionyl-L-alanine transport via ABC system, encoded by (WUE_RS07825 or WUE_RS10305) or (WUE_RS10295 or WUE_RS07835) or (WUE_RS07820 or WUE_RS10300) or (WUE_RS12955 or WUE_RS10280 or WUE_RS04715 or WUE_RS17705 or WUE_RS08110 or WUE_RS14295 or WUE_RS08430 or WUE_RS09870 or WUE_RS07920 or WUE_RS04675 or WUE_RS07840 or WUE_RS08425 or WUE_RS04250).
- ATP [cytosol] + H2O [cytosol] + D-Methionine [extracellular space] => ADP [cytosol] + H+ [cytosol] + D-Methionine [cytosol] + phosphate [cytosol]. D-methionine transport via ABC system, encoded by unknown gene and (WUE_RS16710 or WUE_RS15545) and (WUE_RS15540 or WUE_RS07390 or WUE_RS16705).
- ATP [cytosol] + H2O [cytosol] + L-Methionine Sulfoxide [extracellular space] => ADP [cytosol] + H+ [cytosol] + L-Methionine Sulfoxide [cytosol] + phosphate [cytosol]. L-methionine S-oxide transport via ABC system, encoded by unknown gene and (WUE_RS15545 or WUE_RS16710) and (WUE_RS15540 or WUE_RS16705 or WUE_RS07390).
- ATP [cytosol] + H2O [cytosol] + L-methionine-R-sulfoxide [extracellular space] => ADP [cytosol] + H+ [cytosol] + L-methionine-R-sulfoxide [cytosol] + phosphate [cytosol]. L-methionine R-oxide transport via ABC system, encoded by (WUE_RS15540 or WUE_RS07390 or WUE_RS16705) and (WUE_RS15545 or WUE_RS16710) and unknown gene.
- ATP [cytosol] + H2O [cytosol] + L-methionine [extracellular space] => ADP [cytosol] + H+ [cytosol] + L-methionine [cytosol] + phosphate [cytosol]. L-methionine transport via ABC system, encoded by 1169254.3.1400_23.peg or 1169254.3.2255_25.peg or 1169254.3.2256_24.peg or 1169254.3.2264_28.peg or 1169254.3.2265_27.peg or 1169254.3.2266_26.peg or 1169254.3.2489_25.peg or 1169254.3.2490_24.peg or 1169254.3.608_23.peg or 1169254.3.610_25.peg.
- Menaquinone 8 [cytosol] <=> Menaquinone 8 [extracellular space]. Menaquinone Secretion/ Uptake (Menaquinone 8), no gene assigned.
- D-Mannitol [extracellular space] + Phosphoenolpyruvate [cytosol] => D-Mannitol 1-phosphate [cytosol] + Pyruvate [cytosol]. mannitol transport via PEP:Pyr PTS, encoded by (WUE_RS06115 or WUE_RS06095) and (WUE_RS06120 or WUE_RS06105) and WUE_RS09340 and (WUE_RS06115 or WUE_RS06095) and unknown gene.
- ATP [cytosol] + H2O [cytosol] + Mn2+ [extracellular space] => ADP [cytosol] + H+ [cytosol] + Mn2+ [cytosol] + phosphate [cytosol]. manganese transport via ABC system (EC 3.6.3.35), encoded by (WUE_RS08450 or WUE_RS15520) and (WUE_RS15515 or WUE_RS08445) and unknown gene and (WUE_RS15510 or WUE_RS08440).
- H+ [extracellular space] + Mn2+ [extracellular space] => H+ [cytosol] + Mn2+ [cytosol]. manganese transport in via proton symport, encoded by WUE_RS14690 or WUE_RS11080.
- Menaquinone 7 [cytosol] => Menaquinone 7 [extracellular space]. Menaquinone 7 secretion, no gene assigned.
- 5-Methyltetrahydrofolate [cytosol] => 5-Methyltetrahydrofolate [extracellular space]. Transport of Thf, Extracellular, no gene assigned.
- ATP [cytosol] + H2O [cytosol] + Nicotinate [extracellular space] => ADP [cytosol] + H+ [cytosol] + Nicotinate [cytosol] + phosphate [cytosol]. Nicotinic acid transport in via ABC transporter, encoded by 1169254.3.1245.peg.
- H+ [extracellular space] + Sodium [cytosol] <=> H+ [cytosol] + Sodium [extracellular space]. Sodium Proton Antiporter (H:Na Is 1:1), encoded by (WUE_RS13270 or WUE_RS05835) or (unknown gene and (WUE_RS13270 or WUE_RS05835)).
- Ammonium [extracellular space] <=> Ammonium [cytosol]. Transport of Ammonium ion (EC 3.2.1.18), no gene assigned.
- NMN [extracellular space] => NMN [cytosol]. NMN permease, encoded by 1169254.3.1044_8.peg.
- O2 [extracellular space] => O2 [cytosol]. O2 transport in via diffusion, no gene assigned.
- ATP [cytosol] + H2O [cytosol] + Lead [cytosol] => ADP [cytosol] + H+ [cytosol] + Lead [extracellular space] + phosphate [cytosol]. Lead (Pb+2) ABC transporter, encoded by WUE_RS10125 or WUE_RS09565 or WUE_RS17140 or WUE_RS05845 or WUE_RS12760.
- ATP [cytosol] + H2O [cytosol] + phosphate [extracellular space] => ADP [cytosol] + H+ [cytosol] + 2 phosphate [cytosol]. phosphate transport via ABC system (EC 3.6.3.27), encoded by (WUE_RS14150 or WUE_RS13880) and (WUE_RS14135 or WUE_RS14130) and WUE_RS14145 and WUE_RS14140.
- H+ [extracellular space] + phosphate [extracellular space] <=> H+ [cytosol] + phosphate [cytosol]. Transport of Orthophosphate (EC 3.2.1.18), encoded by WUE_RS16510.
- ATP [cytosol] + H2O [cytosol] + (R)-Pantothenate [extracellular space] => ADP [cytosol] + H+ [cytosol] + phosphate [cytosol] + (R)-Pantothenate [cytosol]. Pantothenate transport via ECF transporter, no gene assigned.
- H+ [cytosol] + Diphosphate [cytosol] => H+ [extracellular space] + Diphosphate [extracellular space]. Diphosphate export via proton symport, encoded by WUE_RS16510.
- ATP [cytosol] + H2O [cytosol] + L-proline [extracellular space] => ADP [cytosol] + H+ [cytosol] + phosphate [cytosol] + L-proline [cytosol]. L-proline transport via ABC system, encoded by WUE_RS09120 or WUE_RS09125.
- ATP [cytosol] + H2O [cytosol] + Putrescine [extracellular space] => ADP [cytosol] + H+ [cytosol] + phosphate [cytosol] + Putrescine [cytosol]. Putrescine-ABC transport (EC 3.6.3.31), encoded by (WUE_RS11865 or WUE_RS17360) and unknown gene and (WUE_RS17365 or WUE_RS11855) and (WUE_RS17370 or WUE_RS11850) and unknown genes and (WUE_RS17375 or WUE_RS11860).
- ATP [cytosol] + H2O [cytosol] + Pyridoxamine [extracellular space] => ADP [cytosol] + H+ [cytosol] + phosphate [cytosol] + Pyridoxamine [cytosol]. Pyridoxamine transport via ECF transporter, no gene assigned.
- ATP [cytosol] + H2O [cytosol] + Pyridoxine [extracellular space] => ADP [cytosol] + H+ [cytosol] + phosphate [cytosol] + Pyridoxine [cytosol]. Pyridoxine transport via ECF transporter, no gene assigned.
- ATP [cytosol] + H2O [cytosol] + Pyridoxal [extracellular space] => ADP [cytosol] + H+ [cytosol] + phosphate [cytosol] + Pyridoxal [cytosol]. Pyridoxal transport via ECF transporter, no gene assigned.
- ATP [cytosol] + H2O [cytosol] + Ubiquinone-8 [extracellular space] => ADP [cytosol] + H+ [cytosol] + phosphate [cytosol] + Ubiquinone-8 [cytosol]. Ubiquinone-8 uptake via ABC transporter, no gene assigned.
- H+ [extracellular space] + Riboflavin [extracellular space] => H+ [cytosol] + Riboflavin [cytosol]. riboflavin transport in via proton symport, encoded by WUE_RS13110.
- Riboflavin [extracellular space] <=> Riboflavin [cytosol]. Postulated Transport Reaction, encoded by 1169254.3.1667.peg.
- ATP [cytosol] + H2O [cytosol] + Riboflavin [extracellular space] => ADP [cytosol] + H+ [cytosol] + phosphate [cytosol] + Riboflavin [cytosol]. Riboflavin Transport (ATP Dependent), encoded by 1169254.3.1766.peg.
- Phosphoenolpyruvate [cytosol] + Salicin [extracellular space] => Pyruvate [cytosol] + Salicin 6-phosphate [cytosol]. salicin transport via PEP:Pyr PTS, encoded by (WUE_RS17020 or WUE_RS05710 or WUE_RS13420) and unknown gene and WUE_RS09340 and (WUE_RS17020 or WUE_RS05710 or WUE_RS13420) and (WUE_RS05710 or WUE_RS17020 or WUE_RS13420).
- Phosphoenolpyruvate [cytosol] + D-glucitol [extracellular space] => Pyruvate [cytosol] + D-Sorbitol 6-phosphate [cytosol]. D sorbitol transport via PEPPyr PTS, encoded by unknown gene and WUE_RS03715 and WUE_RS03725 and WUE_RS03720 and WUE_RS09340.
- H+ [extracellular space] + L-serine [extracellular space] <=> H+ [cytosol] + L-serine [cytosol]. L-serine reversible transport via proton symport, no gene assigned.
- H+ [extracellular space] + sulfate [extracellular space] <=> H+ [cytosol] + sulfate [cytosol]. sulfate transport in via proton symport, encoded by WUE_RS10350.
- ATP [cytosol] + H2O [cytosol] + Spermidine [extracellular space] => ADP [cytosol] + H+ [cytosol] + phosphate [cytosol] + Spermidine [cytosol]. spermidine transport via ABC system (EC 3.6.3.31), encoded by (WUE_RS11855 or WUE_RS17365) and unknown gene and (WUE_RS11865 or WUE_RS17360) and (WUE_RS11850 or WUE_RS17370) and unknown gene and (WUE_RS11860 or WUE_RS17375) and unknown gene.
- H+ [extracellular space] + Succinate [extracellular space] <=> H+ [cytosol] + Succinate [cytosol]. succinate transport via proton symport, no gene assigned.
- Phosphoenolpyruvate [cytosol] + Sucrose [extracellular space] => Pyruvate [cytosol] + Sucrose 6-phosphate [cytosol]. sucrose transport via PEP:Pyr PTS (EC 2.7.1.69), encoded by (WUE_RS18620 or WUE_RS13390) and (WUE_RS18620 or WUE_RS13390) and WUE_RS09340 and unknown gene.
- 5,6,7,8-Tetrahydrofolate [cytosol] => 5,6,7,8-Tetrahydrofolate [extracellular space]. Tetrahydrofolate secretion, no gene assigned.
- ATP [cytosol] + H2O [cytosol] + Thiamin [extracellular space] => ADP [cytosol] + H+ [cytosol] + phosphate [cytosol] + Thiamin [cytosol]. thiamine transport via ABC system, encoded by 1169254.3.745.peg.
- H+ [cytosol] + Thiamin [extracellular space] <=> H+ [extracellular space] + Thiamin [cytosol]. Thiamine Transport in via Proton Antiport, encoded by WUE_RS07065.
- H+ [extracellular space] + L-threonine [extracellular space] <=> H+ [cytosol] + L-threonine [cytosol]. L-threonine reversible transport via proton symport, no gene assigned.
- H+ [extracellular space] + Trimethylamine N-oxide [extracellular space] <=> H+ [cytosol] + Trimethylamine N-oxide [cytosol]. Trimethylamine N-oxide transport via proton symport, reversible, no gene assigned.
- H+ [extracellular space] + trimethylamine [extracellular space] <=> H+ [cytosol] + trimethylamine [cytosol]. Trimethylamine transport via proton symport, reversible, no gene assigned.
- Phosphoenolpyruvate [cytosol] + Trehalose [extracellular space] => Pyruvate [cytosol] + alpha,alpha-Trehalose 6-phosphate [cytosol]. trehalose transport via PEP:Pyr PTS (EC 2.7.1.69), encoded by WUE_RS15875 and WUE_RS09340 and WUE_RS15875 and unknown gene.
- H+ [extracellular space] + L-tryptophan [extracellular space] <=> H+ [cytosol] + L-tryptophan [cytosol]. L-tryptophan reversible transport via proton symport, no gene assigned.
- H+ [extracellular space] + Tyramine [extracellular space] <=> H+ [cytosol] + Tyramine [cytosol]. Tyramine transport in via proton symport reversible, no gene assigned.
- H+ [extracellular space] + L-tyrosine [extracellular space] <=> H+ [cytosol] + L-tyrosine [cytosol]. L-tyrosine reversible transport via proton symport, encoded by 1169254.3.871.peg.
- H+ [extracellular space] + uracil [extracellular space] => H+ [cytosol] + uracil [cytosol]. uracil transport in via proton symport, encoded by WUE_RS07065 or WUE_RS13955.
- H+ [extracellular space] + L-valine [extracellular space] <=> H+ [cytosol] + L-valine [cytosol]. L-valine reversible transport via proton symport, encoded by WUE_RS05480.
- Sodium [extracellular space] + L-valine [extracellular space] => Sodium [cytosol] + L-valine [cytosol]. L-Valine Transport in via Sodium Symport, encoded by 1169254.3.252_27.peg.
- H+ [extracellular space] + Xanthine [extracellular space] => H+ [cytosol] + Xanthine [cytosol]. xanthine transport in via proton symport, encoded by 1169254.3.2365.peg.
- ATP [cytosol] + H2O [cytosol] + Zinc [extracellular space] => ADP [cytosol] + H+ [cytosol] + phosphate [cytosol] + Zinc [cytosol]. zinc transport via ABC system (EC 3.6.3.5), encoded by WUE_RS04115 and WUE_RS04110 and WUE_RS04120.
- L-glutamate [extracellular space] + Sodium [extracellular space] => L-glutamate [cytosol] + Sodium [cytosol]. Major Facilitator (Mfs) Tcdb:2.A.18.6.3, encoded by WUE_RS06000.
- Chloride [extracellular space] <=> Chloride [cytosol]. Major Facilitator(MFS) TCDB:2.A.1.14.6, no gene assigned.
- 7-Aminoclonazepam [extracellular space] <=> 7-Aminoclonazepam [cytosol]. 7-Aminoclonazepam transport, reversible, hypothetical reaction, no gene assigned.
- 7-Amino Nitrozepam [extracellular space] <=> 7-Amino Nitrozepam [cytosol]. 7-Amino Nitrozepam transport, reversible, hypothetical reaction, no gene assigned.
- Chloramphenicol [extracellular space] <=> Chloramphenicol [cytosol]. Chloramphenicol transport, reversible, hypothetical reaction, no gene assigned.
- Clonazepam [extracellular space] <=> Clonazepam [cytosol]. Clonazepam transport, reversible, hypothetical reaction, no gene assigned.
- Nitrosochloramphenicol [extracellular space] <=> Nitrosochloramphenicol [cytosol]. Nitrosochloramphenicol transport, reversible, hypothetical reaction, no gene assigned.
- Nitrazepam, Benzalin, Neozepam [extracellular space] <=> Nitrazepam, Benzalin, Neozepam [cytosol]. Nitrazepam transport, reversible, hypothetical reaction, no gene assigned.
- ATP [cytosol] + Cu2+ [extracellular space] + H2O [cytosol] => ADP [cytosol] + Cu2+ [cytosol] + H+ [cytosol] + phosphate [cytosol]. Copper transport via ABC system (EC 3.6.3.4), encoded by WUE_RS12760 or WUE_RS17140 or WUE_RS05845 or WUE_RS09565 or WUE_RS10125.
- ATP [cytosol] + Cu2+ [cytosol] + H2O [cytosol] => ADP [cytosol] + Cu2+ [extracellular space] + H+ [cytosol] + phosphate [cytosol]. Copper export via ATPase (EC 3.6.3, 3.6.3.4), encoded by WUE_RS12760 or WUE_RS10125 or WUE_RS09565 or WUE_RS17140 or WUE_RS05845.
- potassium [extracellular space] <=> potassium [cytosol]. potassium transport via uniport reversible (facilitated diffusion), no gene assigned.
- H+ [extracellular space] + potassium [cytosol] => H+ [cytosol] + potassium [extracellular space]. potassium proton antiporter irreversible, encoded by WUE_RS05830 or WUE_RS06700.
- potassium [cytosol] + Ammonium [extracellular space] => potassium [extracellular space] + Ammonium [cytosol]. ammonium transport out via K+ antiport, encoded by WUE_RS08295.
- ATP [cytosol] + H2O [cytosol] + magnesium [extracellular space] => ADP [cytosol] + H+ [cytosol] + magnesium [cytosol] + phosphate [cytosol]. magnesium transport via ABC system (EC 3.6.3.2), no gene assigned.
- magnesium [cytosol] <=> magnesium [extracellular space]. magnesium transport in/out via permease (no H+), encoded by WUE_RS10660.
- ATP [cytosol] + H2O [cytosol] + D-ribose [cytosol] => ADP [cytosol] + H+ [cytosol] + phosphate [cytosol] + D-ribose [extracellular space]. D-ribose transport out via ABC system, encoded by unknown gene and WUE_RS06555 and unknown genes.
- ATP [cytosol] + H2O [cytosol] + D-ribose [extracellular space] => ADP [cytosol] + H+ [cytosol] + phosphate [cytosol] + D-ribose [cytosol]. D-ribose transport via ABC system (EC 3.6.3.17), encoded by (unknown gene and WUE_RS06555 and unknown genes or WUE_RS06560.